Path2Models BMID000000141801: Zeatin biosynthesis
Organism: Bordetella avium (strain 197N)
1 reaction and 1 gene.
The model assigns no subsystems; reactions are grouped by the KEGG pathway of their KEGG reaction, so a group may be only a fragment of its pathway. Arrows are two-way because the pipeline did not curate directions.

1. delta2-isopentenyl-diphosphate:tRNA isopentenyltransferase (MNXR59223_i), EC 2.5.1.75, 2.5.1.8
   Dimethylallyl diphosphate + polynucleotide <-> diphosphate(3-) + tRNA containing 6-isopentenyladenosine  (intracellular)
   Genes: BAV0724